Path2Models BMID000000142324: genome-scale metabolic model of Borrelia garinii BgVir
Generated automatically from KEGG and MetaCyc with the SuBliMinaL Toolbox for the Path2Models project (PMID 24180668). The file also holds 351 placeholder transport steps without genes, one for each metabolite, which are not listed.

The model has 250 reactions, 645 metabolites and 147 genes. Metabolites by compartment: intracellular 307, extracellular 305, biomass 33.
The model assigns no subsystems; reactions are grouped by the KEGG pathway of their KEGG reaction, so a group may be only a fragment of its pathway. Arrows are two-way because the pipeline did not curate directions.

Subsystems (reactions, genes):
- Pyrimidine metabolism: 45, 21
- Purine metabolism: 34, 26
- Aminoacyl-tRNA biosynthesis: 23, 24
- Glycolysis / Gluconeogenesis: 18, 15
- Amino sugar and nucleotide sugar metabolism: 15, 14
- Peptidoglycan biosynthesis: 14, 10
- Methane metabolism: 11, 8
- Pentose phosphate pathway: 11, 8
- Pyruvate metabolism: 11, 7
- Fructose and mannose metabolism: 10, 8
- Terpenoid backbone biosynthesis: 10, 9
- Pantothenate and CoA biosynthesis: 10, 5
- Carbon fixation in photosynthetic organisms: 8, 6
- One carbon pool by folate: 8, 4
- Glycerophospholipid metabolism: 8, 7
- Starch and sucrose metabolism: 7, 8
- Nicotinate and nicotinamide metabolism: 7, 4
- Carbon fixation pathways in prokaryotes: 6, 5
- Vitamin B6 metabolism: 6, 1
- Galactose metabolism: 5, 2
- Propanoate metabolism: 5, 5
- Cysteine and methionine metabolism: 5, 5
- Selenocompound metabolism: 5, 3
- Glycine, serine and threonine metabolism: 4, 2
- Glutathione metabolism: 4, 3
- Glyoxylate and dicarboxylate metabolism: 4, 3
- Glycerolipid metabolism: 4, 3
- Fatty acid degradation: 3, 3
- Arginine and proline metabolism: 3, 2
- D-Glutamine and D-glutamate metabolism: 3, 3
- Porphyrin and chlorophyll metabolism: 3, 2
- Fatty acid elongation: 2, 3
- Synthesis and degradation of ketone bodies: 2, 2
- Valine, leucine and isoleucine degradation: 2, 2
- Butanoate metabolism: 2, 2
- Lysine biosynthesis: 2, 2
- Taurine and hypotaurine metabolism: 2, 2
- D-Alanine metabolism: 2, 2
- Inositol phosphate metabolism: 1, 1
- Pentose and glucuronate interconversions: 1, 1
- Fatty acid biosynthesis: 1, 2
- Lysine degradation: 1, 1
- Benzoate degradation: 1, 1
- Tryptophan metabolism: 1, 1
- Cyanoamino acid metabolism: 1, 1
- Alanine, aspartate and glutamate metabolism: 1, 1
- Biosynthesis of unsaturated fatty acids: 1, 2
- Zeatin biosynthesis: 1, 1
- Aminobenzoate degradation: 1, 1
- Reactions with no subsystem: 1, 0

Biomass reaction BIOMASS_REACTION: glycine + L-tyrosine zwitterion + L-aspartate(1-) + L-lysinium(1+) + L-threonine zwitterion + L-isoleucine zwitterion + L-leucine zwitterion + L-valine zwitterion + L-argininium(1+) + L-asparagine zwitterion + glutamate(1-) + L-glutamine zwitterion + L-proline + L-histidine zwitterion + L-alanine zwitterion + L-serine + L-cysteine zwitterion + L-methionine zwitterion + L-phenylalanine + L-tryptophan zwitterion + AMP + GMP(3-) + CMP + UMP(2-) + dAMP + dGMP(2-) + dCMP(2-) + dTMP + glycogen + ATP => ADP + phosphate + biomass